Lactobacillus lindneri DSM 20690 = JCM 11027 (Tjmoutinho/Lactobacillus): Galactose metabolism
Organism: Fructilactobacillus lindneri DSM 20690 = JCM 11027
6 reactions and 4 genes.
The model file names no subsystems; reactions are grouped by the subsystem or pathway that their identifiers have in BiGG, VMH, KEGG or MetaCyc, so a group may be only a fragment of its pathway.

1. UTP:D-Tagatose 6-phosphate 1-phosphotransferase (rxn02316_c), EC 2.7.1.11
   UTP + D-Tagatose 6-phosphate <=> UDP + H+ + D-Tagatose 1,6-biphosphate  (cytosol)
   Genes: 1122148_._6_._peg_._322 or 1122148_._6_._peg_._937

2. CTP:D-Tagatose 6-phosphate 1-phosphotransferase (rxn02315_c), EC 2.7.1.11
   CTP + D-Tagatose 6-phosphate <=> H+ + CDP + D-Tagatose 1,6-biphosphate  (cytosol)
   Genes: 1122148_._6_._peg_._322 or 1122148_._6_._peg_._937

3. ATP:D-tagatose-6-phosphate 1-phosphotransferase (rxn02314_c), EC 2.7.1.11, 2.7.1.144, 2.7.1.56
   ATP + D-Tagatose 6-phosphate <=> ADP + H+ + D-Tagatose 1,6-biphosphate  (cytosol)
   Genes: 1122148_._6_._peg_._322 or 1122148_._6_._peg_._937

4. ITP:D-Tagatose 6-phosphate 1-phosphotransferase (rxn02317_c), EC 2.7.1.11
   ITP + D-Tagatose 6-phosphate <=> H+ + IDP + D-Tagatose 1,6-biphosphate  (cytosol)
   Genes: 1122148_._6_._peg_._322 or 1122148_._6_._peg_._937

5. UDPglucose 4-epimerase (rxn00214_c), EC 5.1.3.2
   UDP-glucose <=> UDP-galactose  (cytosol)
   Genes: 1122148_._6_._peg_._1085

6. UDP-D-galactopyranose furanomutase (rxn00358_c), EC 5.4.99.9
   UDP-galactose <=> UDP-D-galacto-1,4-furanose  (cytosol)
   Genes: 1122148_._6_._peg_._1113

Genes: 1122148_._6_._peg_._322, 1122148_._6_._peg_._937, 1122148_._6_._peg_._1085, 1122148_._6_._peg_._1113